Generated by homology with MetaCyc database (JunGeng/Microbiota-D3): D-fructuronate degradation
Organism: an organism or community that the file does not name
4 reactions and 6 genes.

1. D-mannonate oxidoreductase;D-mannonate dehydrogenase (MANNONOXIDOREDUCT-RXN), EC 1.1.1.57
   D-mannonate + NAD+ ⇌ (2S,3S,4S)-2,3,4,6-tetrahydroxy-5-oxohexanoate + NADH + H+  (system)
   Genes: WP_024853101.1

2. D-mannonate dehydratase (MANNONDEHYDRAT-RXN), EC 4.2.1.8
   D-mannonate → 2-dehydro-3-deoxy-D-gluconate + H2O  (system)
   Genes: WP_022038548.1 or WP_024854590.1

3. 2-keto-3-deoxygluconate kinase;2-dehydro-3-deoxygluconokinase;2-keto-3-deoxy-gluconate kinase;2-dehydro-3-deoxy-D-gluconate kinase;2-dehydro-3-deoxygluconate kinase (DEOXYGLUCONOKIN-RXN), EC 2.7.1.178, 2.7.1.45
   2-dehydro-3-deoxy-D-gluconate + ATP → 2-dehydro-3-deoxy-D-gluconate 6-phosphate + ADP + H+  (system)
   Genes: WP_022038552.1 or WP_024853448.1

4. 2-dehydro-3-deoxy-D-gluconate-6-phosphate aldolase;2-keto-3-deoxygluconate 6-phosphate aldolase;2-dehydro-3-deoxy-phosphogluconate aldolase;2-dehydro-3-deoxy-D-gluconate-6-phosphate D-glyceraldehyde-3-phosphate-lyase (pyruvate-forming) (KDPGALDOL-RXN), EC 4.1.2.55, 4.1.2.14
   2-dehydro-3-deoxy-D-gluconate 6-phosphate → D-glyceraldehyde 3-phosphate + pyruvate  (system)
   Genes: WP_024853098.1